Exchange and demand reactions in Lactobacillus antri DSM 16041
Subsystem of EMBL GEMs Lactobacillus antri DSM 16041, a genome-scale metabolic model of Lactobacillus antri DSM 16041. It holds 131 reactions.

Boundary reactions, extracellular space, both ways: (S)-Propane-1,2-diol; H2O; Meso-2,6-Diaminoheptanedioate; H+; 2-Phosphoglycolate; L-Leucine; 4-Aminobenzoate; L-Alanine; Chloride; L-alanine-D-glutamate-meso-2,6-diaminoheptanedioate-D-alanine; Dextrin; L-Arabinose; L Arabinitol; 4-Aminobutanoate; Acetaldehyde; N-Acetylneuraminate; Phosphate; Riboflavin; Ammonium; 2-Oxoglutarate; L-Malate; D-Alanyl-D-alanine; D-Alanine; Glycine; L-Serine; L-Threonine; L-Arginine; Cys-Gly; N-Acetyl-D-glucosamine(anhydrous)N-Acetylmuramic acid; D Arabinose; Fe3+; L-Lysine; Ornithine; L-Aspartate; L-Phenylalanine; Arsenite; Arsenate; Potassium; L-Proline; Beta-Alanine; Cellobiose; Butyrate (n-C4:0); Benzyl alcohol; Benzoate; Calcium; L-Citrulline; Magnesium; Mn2+; Co2+; Zinc; Succinate; CO2; Cu2+; O2; L-Glutamate; Cytidine; Diacetyl; Deoxycytidine; 2-Dehydro-3-deoxy-D-gluconate; D-Lactate; Deoxyribose; D-Serine; D-Galacturonate; Fe2+; Folate; D-Galactose; D-Galactarate; D-Gluconate; D Gluconate; D-Glucarate; D-Glucuronate; Beta-1,3/1,4-glucan (Barley, n=6, Glc beta1->3,4 Glc); Beta-1,3/1,4-glucan (Barley, n=4, Glc beta1->3,4 Glc); D-Glyceraldehyde; Glycine betaine; Glycerol; GMP; Guanine; Hydrogen sulfide; 3-hydroxycinnamic acid; L-Histidine; 4-Hydroxyphenylacetate; 3-(3-hydroxy-phenyl)propionate; Hexanoate (n-C6:0); Isocitrate; Indole 3 acetaldehyde; L-Isoleucine; Myo-Inositol; Lactose; Laminaribiose; Maltoheptaose; Two linked disacharide pentapeptide murein units (uncrosslinked, middle of chain); Two disacharide linked murein units, pentapeptide crosslinked tetrapeptide (A2pm->D-ala) (middle of chain); Two disacharide linked murein units, pentapeptide corsslinked tripeptide (A2pm->A2pm) (middle of chain); Three linked disacharide pentapeptide murein units (uncrosslinked, middle of chain); Three disacharide linked murein units (pentapeptide crosslinked tetrapeptide (A2pm->D-ala) tetrapeptide corsslinked tetrapeptide (A2pm->D-ala)) (middle of chain); Melibiose; L-Methionine; Molybdate; Undecaprenyl-diphospho-N-acetylmuramoyl-(N-acetylglucosamine)-L-ala-D-glu-meso-2,6-diaminopimeloyl-D-ala-D-ala; Undecaprenyl diphosphate; Methanesulfonate; NMN; Nitrite; Nitrate; Uridine; Undecaprenyl diphosphate galactose-rhamnose-mannose-abequose-acetyl; L Ornithine; Phthiocerol dimycocerosate A (Mtb); Putrescine; L-Tryptophan; L-Valine; Raffinose; Ribitol; Spermidine; Urea; D-Ribose; D-Sorbitol; Shikimate; Sucrose; L-tartrate; Thiamin; Thymidine; Thymine; Xanthine; Xylan (4 backbone units, 1 glcur side chain); Xylotriose; D-Xylose; Xylobiose.

Boundary reactions, cytosol, leaves the system: 4-Hydroxy-benzyl alcohol; Bis-molybdopterin guanine dinucleotide.